One subsystem of salmonella.xml.me (danielhyduke/cobrapy), a genome-scale metabolic model of Salmonella enterica subsp. enterica serovar Typhimurium str. LT2: 19 reactions and 28 genes.

1. aconitate isomerase spontaneous, EC 5.3.3.7
   trans-Aconitate <=> cis-Aconitate  (cytoplasm)
   Genes: none (spontaneous)

2. ATP maintenance requirement, EC 3.6.1.15, 3.6.1.3, 3.6.1.5
   ATP + H2O => H + Phosphate + ADP  (cytoplasm)

3. Cyanide sulfurtransferase, EC 2.8.1.1
   Thiosulfate + Hydrogen-cyanide => Sulfite + Thiocyanate + H  (cytoplasm)
   Genes: glpE

4. DsbA protein reoxidation reaction aerobic
   periplasmic-protein-disulfide-isomerase-I-reduced [periplasm] + Ubiquinone-8 [cytoplasm] => Ubiquinol-8 [cytoplasm] + periplasmic-protein-disulfide-isomerase-I-oxidized [periplasm]
   Genes: dsbA and dsbB

5. DsbA protein reoxidation reaction anaerobic
   Menaquinone-8 [cytoplasm] + periplasmic-protein-disulfide-isomerase-I-reduced [periplasm] => periplasmic-protein-disulfide-isomerase-I-oxidized [periplasm] + Menaquinol-8 [cytoplasm]
   Genes: dsbA and dsbB

6. DsbCglutathione thiotransferase
   2 Reduced-glutathione + protein-disulfide-isomerase-II-oxidized => protein-disulfide-isomerase-II-reduced + Oxidized-glutathione  (periplasm)
   Genes: dsbC

7. DsbD reductase
   Reduced-thioredoxin + fused-thioldisulfide-interchange-protein-oxidized => fused-thioldisulfide-interchange-protein-reduced + Oxidized-thioredoxin  (cytoplasm)
   Genes: (dsbD and trxA) or (dsbD and trxC)

8. DsbGglutathione thiotransferase
   periplasmic-disulfide-isomerasethiol-disulphide-oxidase-oxidized + 2 Reduced-glutathione => Oxidized-glutathione + periplasmic-disulfide-isomerasethiol-disulphide-oxidase-reduced  (periplasm)
   Genes: dsbG

9. flavodoxin reductase NADPH, EC 1.19.1.1, 1.19.1.
   flavodoxin-oxidized + Nicotinamide-adenine-dinucleotide-phosphate--reduced + H => flavodoxin-reduced + Nicotinamide-adenine-dinucleotide-phosphate  (cytoplasm)
   Genes: (fldA and fpr) or (fldB and fpr)

10. glutaredoxin reductase, EC 1.8.4.2
   glutaredoxin-oxidized + 2 Reduced-glutathione => glutaredoxin-reduced + Oxidized-glutathione  (cytoplasm)
   Genes: grxC or grxA or ydhD or grxB

11. HCO3 equilibration reaction, EC 4.2.1.1
   CO2 + H2O <=> Bicarbonate + H  (cytoplasm)
   Genes: yadF

12. oxamate transcarbamoylase, EC 2.1.3.5
   Phosphate + Oxalureate => Carbamoyl-phosphate + Oxamate  (cytoplasm)

13. Carbamate kinase, EC 2.7.2.2
   ATP + CO2 + Ammonium <=> Carbamoyl-phosphate + 2 H + ADP  (cytoplasm)
   Genes: arcC or STM4466

14. Selenophosphate synthase, EC 2.7.9.3
   ATP + Selenide + H2O => Selenophosphate + AMP + Phosphate  (cytoplasm)
   Genes: selD

15. superoxide dismutase, EC 1.15.1.1
   2 H + 2 Superoxide-anion => Hydrogen-peroxide + O2  (cytoplasm)
   Genes: sodA or sodB Closed in the default model.

16. hydrogen peroxide reductase thioredoxin, EC 1.11.1.15, 1.11.1.16
   Hydrogen-peroxide + Reduced-thioredoxin => 2 H2O + Oxidized-thioredoxin  (cytoplasm)
   Genes: ((ahpF and ahpC) or (ahpF and STM0402)) and (trxC or trxA)

17. catalase, EC 1.11.1.21, 1.11.1.6
   2 Hydrogen-peroxide => O2 + 2 H2O  (cytoplasm)
   Genes: katE or katG or STM1731 Closed in the default model.

18. superoxide dismutase, EC 1.15.1.1
   2 Superoxide-anion + 2 H => Hydrogen-peroxide + O2  (periplasm)
   Genes: sodC or sodC Closed in the default model.

19. uricase, EC 1.7.3.3
   2 H2O + Urate + O2 => Allantoin + Hydrogen-peroxide + CO2  (cytoplasm)

Genes: glpE, dsbA, dsbB, dsbC, dsbD, trxA, trxC, dsbG, fldA, fpr, fldB, grxC, grxA, ydhD, grxB, yadF, selD, sodA, sodB, sodC, ahpF, ahpC, STM0402, arcC, STM4466, katE, katG, STM1731

Subsystem: Unassigned